One subsystem of KBase model GCF_000014885.1, a genome-scale metabolic model of Shewanella piezotolerans WP3: 9 reactions and 8 genes.
The model file names no subsystems; reactions are grouped by the subsystem or pathway that their identifiers have in BiGG, VMH, KEGG or MetaCyc, so a group may be only a fragment of its pathway.

reaction | equation | compartment | EC | gene rule | PMID
D-ribulose 5-phosphate formate-lyase (L-3,4-dihydroxybutan-2-one 4-phosphate-forming) | D-Ribulose5-phosphate => Formate + H+ + 3-4-dihydroxy-2-butanone4-phosphate | cytosol | 4.1.99.12 | SWP_RS05925 and SWP_RS14145 and SWP_RS00800 | -
5-amino-6-(D-ribitylamino)uracil butanedionetransferase | 4--1-D-Ribitylamino-5-aminouracil + 3-4-dihydroxy-2-butanone4-phosphate <=> 2 H2O + Phosphate + H+ + 6-7-Dimethyl-8--1-D-ribityllumazine | cytosol | 2.5.1.78 | SWP_RS05930 | -
6,7-Dimethyl-8-(1-D-ribityl)lumazine:6,7-dimethyl-8-(1-D-ribityl)lumazine 2,3-butanediyltransferase | H+ + 2 6-7-Dimethyl-8--1-D-ribityllumazine => Riboflavin + 4--1-D-Ribitylamino-5-aminouracil | cytosol | 2.5.1.9 | SWP_RS05920 and SWP_RS11070 | -
ATP:riboflavin 5'-phosphotransferase | ATP + Riboflavin <=> ADP + FMN + H+ | cytosol | 2.7.1.26 | SWP_RS16630 | -
ATP:FMN adenylyltransferase | ATP + FMN => PPi + FAD | cytosol | 2.7.7.2 | SWP_RS16630 | -
GTP 7,8-8,9-dihydrolase (diphosphate-forming) | 3 H2O + GTP => PPi + Formate + 3 H+ + 2,5-Diamino-6-(5'-phosphoribosylamino)-4-pyrimidineone | cytosol | 3.5.4.25 | SWP_RS05925 and SWP_RS14145 | -
2,5-Diamino-6-hydroxy-4-(5-phosphoribosylamino)-pyrimidine 2-aminohydrolase | H2O + H+ + 2,5-Diamino-6-(5'-phosphoribosylamino)-4-pyrimidineone => NH3 + 5-Amino-6--5-phosphoribosylaminouracil | cytosol | 3.5.4.26 | SWP_RS05915 | -
5-amino-6-(5-phosphoribitylamino)uracil:NADP+ 1'-oxidoreductase | NADP + 5-Amino-6--5-phosphoribitylaminouracil <=> NADPH + H+ + 5-Amino-6--5-phosphoribosylaminouracil | cytosol | 1.1.1.193 | SWP_RS05915 | -
pyrimidine phosphatase | H2O + 5-Amino-6--5-phosphoribitylaminouracil => Phosphate + 4--1-D-Ribitylamino-5-aminouracil | cytosol | 3.1.3.-, 3.1.3.104 | - | -

Genes: SWP_RS05925, SWP_RS14145, SWP_RS00800, SWP_RS16630, SWP_RS05930, SWP_RS05920, SWP_RS11070, SWP_RS05915

Subsystem: Riboflavin metabolism